A KEGG organism pathway
Organism: Chryseobacterium sp. PCH239 (Prokaryotes > Bacteria > Bacteroidota > Chryseobacterium)
Genes are placed on KEGG's reference pathway by orthology. The organism may not use every step.

[Reactions]
- L-Selenocysteine => L-Alanine + Hydrogen selenide. L-Selenocysteine + Reduced acceptor <=> Hydrogen selenide + L-Alanine + Acceptor (R03599, EC 4.4.1.16). Catalysed by cysteine desulfurase / selenocysteine lyase: KBP46_14090.
- Selenate => Adenylyl selenate. ATP + Selenate <=> Diphosphate + Adenylyl selenate (R04929, EC 2.7.7.4). Catalysed by sulfate adenylyltransferase subunit 1: KBP46_02840; sulfate adenylyltransferase subunit 2: cysD (KBP46_02845).
- Se-Methyl-L-selenocysteine => Methaneselenol. Se-Methyl-L-selenocysteine + H2O <=> Pyruvate + Ammonia + Methaneselenol (R09366, EC 4.4.1.1). Catalysed by cystathionine gamma-lyase: KBP46_20665.
- Selenohomocysteine => L-Selenomethionine. Selenohomocysteine + 5-Methyltetrahydropteroyltri-L-glutamate <=> L-Selenomethionine + Tetrahydropteroyltri-L-glutamate (R09365, EC 2.1.1.13, 2.1.1.14). Catalysed by 5-methyltetrahydrofolate--homocysteine methyltransferase: metH (KBP46_12210), KBP46_12220; 5-methyltetrahydropteroyltriglutamate--homocysteine methyltransferase: metE (KBP46_05490).
- L-Selenomethionine => Methaneselenol. L-Selenomethionine + H2O <=> Methaneselenol + Ammonia + 2-Oxobutanoate (R04770, EC 4.4.1.1, 4.4.1.11). Catalysed by cystathionine gamma-lyase: KBP46_20665; methionine-gamma-lyase: KBP46_07695.
- L-Selenomethionine => Selenomethionyl-tRNA(Met). ATP + L-Selenomethionine + tRNA(Met) <=> AMP + Diphosphate + Selenomethionyl-tRNA(Met) (R04773, EC 6.1.1.10). Catalysed by methionyl-tRNA synthetase: metG (KBP46_06740).
- Selenite => Hydrogen selenide. Hydrogen selenide + 3 NADP+ + 3 H2O <=> Selenite + 3 NADPH + 5 H+ (R03596, EC 1.8.1.9). Catalysed by thioredoxin reductase (NADPH): trxB (KBP46_06230), KBP46_09615.
- Methylselenic acid => Methaneselenol. 2 NADPH + 2 H+ + Methylselenic acid <=> 2 NADP+ + 2 H2O + Methaneselenol (R09372, EC 1.8.1.9). Catalysed by thioredoxin reductase (NADPH): trxB, KBP46_09615.

Name of this pathway: Selenocompound metabolism - Chryseobacterium sp. PCH239
KEGG pathway chrh00450
Class: Metabolism > Metabolism of other amino acids
